ph1_transposed_filled_constrained (YahyaFarooqi/AntiGEM): Citric Acid Cycle
Organism: Bacillus subtilis subsp. subtilis str. 168
7 reactions and 12 genes.
The model file names no subsystems; reactions are grouped by the subsystem or pathway that their identifiers have in BiGG, VMH, KEGG or MetaCyc, so a group may be only a fragment of its pathway.

reaction | equation | compartment | EC | gene rule | PMID
Aconitate hydratase | Citrate ⇌ Isocitrate | cytosol | 4.2.1.3 | citB | -
Isocitrate dehydrogenase (NADP) | Isocitrate + Nicotinamide adenine dinucleotide phosphate ⇌ 2-Oxoglutarate + CO2 + Nicotinamide adenine dinucleotide phosphate - reduced | cytosol | 1.1.1.42 | icd | -
2-Oxogluterate dehydrogenase | 2-Oxoglutarate + Coenzyme A + Nicotinamide adenine dinucleotide → CO2 + Nicotinamide adenine dinucleotide - reduced + Succinyl-CoA | cytosol | 1.2.1.52, 2.3.1.61, 1.8.1.4, 1.2.4.2 | odhA and odhB and pdhD | -
Succinyl-CoA synthetase (ADP-forming) | ADP + Phosphate + Succinyl-CoA → ATP + Coenzyme A + Succinate | cytosol | 6.2.1.5 | sucC and sucD | -
Succinate dehydrogenase | Flavin adenine dinucleotide oxidized + Succinate → Flavin adenine dinucleotide reduced + Fumarate | cytosol | 1.3.5.1 | sdhC and sdhA and sdhB | -
Fumarase | Fumarate + H2O → L-Malate | cytosol | 4.2.1.2 | fumC | -
Malate dehydrogenase | L-Malate + Nicotinamide adenine dinucleotide → H+ + Nicotinamide adenine dinucleotide - reduced + Oxaloacetate | cytosol | 1.1.1.37, 1.1.1.299 | mdh | -